KBase model GCF_000237065.1: Nitrogen metabolism
Organism: Pseudomonas ogarae
7 reactions and 13 genes.
The model file names no subsystems; reactions are grouped by the subsystem or pathway that their identifiers have in BiGG, VMH, KEGG or MetaCyc, so a group may be only a fragment of its pathway.

- NADH + H+ + 2 NO <=> H2O + NAD + Nitrous oxide in the cytosol. nitrous-oxide:NAD+ oxidoreductase (EC 1.7.1.14), encoded by (PSF113_RS49465 and PSF113_RS47815) or (PSF113_RS47810 and PSF113_RS49470).
- H+ + H2CO3 <=> H2O + CO2 in the cytosol. carbonate hydro-lyase (carbon-dioxide-forming) (EC 4.2.1.1), encoded by PSF113_RS55555 and PSF113_RS30715.
- NADH + 2 O2 + 2 NO <=> NAD + H+ + 2 Nitrate in the cytosol. nitric oxide, NAD(P)H2:oxygen oxidoreductase (EC 1.14.12.17), encoded by PSF113_RS54980.
- NADPH + 2 O2 + 2 NO <=> NADP + H+ + 2 Nitrate in the cytosol. nitric oxide, NADPH2:oxygen oxidoreductase (EC 1.14.12.17), encoded by PSF113_RS54980.
- H2O + Cytochrome c3+ + NO <=> 2 H+ + Nitrite + Cytochrome c2+ in the cytosol. nitric-oxide:ferricytochrome-c oxidoreductase (EC 1.7.2.1), encoded by PSF113_RS49445.
- 3 NADH + 5 H+ + Nitrite => 2 H2O + 3 NAD + NH3 in the cytosol. ammonium-hydroxide:NADP+ oxidoreductase (EC 1.6.6.-, 1.7.1.15, 1.7.1.4), encoded by PSF113_RS39305 and PSF113_RS44670 and PSF113_RS39310 and PSF113_RS39300 and PSF113_RS44675.
- 3 NADPH + 5 H+ + Nitrite => 2 H2O + 3 NADP + NH3 in the cytosol. Nitrite reductase (NAD(P)H) (EC 1.7.1.4), encoded by (PSF113_RS39310 and PSF113_RS44670) or (PSF113_RS39305 and PSF113_RS44675).